Cardiolipin Biosynthesis CL(18:0/18:1(11Z)/18:1(11Z)/22:5(4Z,7Z,10Z,13Z,16Z)) (SMP0093587, PW094608)

Organism: Rattus norvegicus
Category: Metabolite Pathway / Metabolic

Reactions and transport:
1. NADH + Dihydroxyacetone phosphate + Hydrogen Ion => NAD + Glycerol 3-phosphate; catalysed by Glycerol-3-phosphate dehydrogenase [NAD(+)], cytoplasmic (Gpd1l)
2. Stearoyl-CoA + Glycerol 3-phosphate => Coenzyme A + LPA(18:0/0:0); catalysed by Glycerol-3-phosphate acyltransferase 2, mitochondrial (Gpat2)
3. LPA(18:0/0:0) + cis-Vaccenoyl-CoA => Coenzyme A + PA(18:0/18:1(11Z)); catalysed by 1-acylglycerol-3-phosphate O-acyltransferase 1
4. Transport: PA(18:0/18:1(11Z)) [Mitochondrial Outer Membrane] => PA(18:0/18:1(11Z)) [Mitochondrial Inner Membrane]
5. Cytidine triphosphate + PA(18:0/18:1(11Z)) => CDP-DG(18:0/18:1(11Z)) + Pyrophosphate; catalysed by Phosphatidate cytidylyltransferase (Cds2); EC 2.7.7.41
6. CDP-DG(18:0/18:1(11Z)) + Glycerol 3-phosphate => Cytidine monophosphate + PGP(18:0/18:1(11Z)); catalysed by CDP-diacylglycerol--glycerol-3-phosphate 3-phosphatidyltransferase (Pgs1); EC 2.7.8.5
7. Water + PGP(18:0/18:1(11Z)) => PG(18:0/18:1(11Z)) + Phosphate; catalysed by Phosphatidylglycerophosphatase and protein-tyrosine phosphatase 1 (Ptpmt1)
8. PG(18:0/18:1(11Z)) + CDP-DG(18:1(11Z)/22:5(4Z,7Z,10Z,13Z,16Z)) => Cytidine monophosphate + CL(18:0/18:1(11Z)/18:1(11Z)/22:5(4Z,7Z,10Z,13Z,16Z)); catalysed by Cardiolipin synthase (CMP-forming) (Crls1)

Linked pathways:
Glycolysis via Dihydroxyacetone phosphate

Proteins:
Phosphatidate cytidylyltransferase (Cds2, G3V8W2); Phosphatidylglycerophosphatase and protein-tyrosine phosphatase 1 (Ptpmt1, G3V7B6); CDP-diacylglycerol--glycerol-3-phosphate 3-phosphatidyltransferase (Pgs1, D4A5W8); Cardiolipin synthase (CMP-forming) (Crls1, Q5U2V5); Glycerol-3-phosphate dehydrogenase [NAD(+)] (Gpd1l, D3ZAP9); Glycerol-3-phosphate acyltransferase 2, mitochondrial (Gpat2, D3ZI76); 1-acylglycerol-3-phosphate O-acyltransferase 1

Metabolites:
CDP-DG(18:0/18:1(11Z)); CDP-DG(18:1(11Z)/22:5(4Z,7Z,10Z,13Z,16Z)); CL(18:0/18:1(11Z)/18:1(11Z)/22:5(4Z,7Z,10Z,13Z,16Z)); Coenzyme A; Cytidine monophosphate; Cytidine triphosphate; Dihydroxyacetone phosphate; Glycerol 3-phosphate; Hydrogen Ion; LPA(18:0/0:0); NAD; NADH; PA(18:0/18:1(11Z)); PG(18:0/18:1(11Z)); PGP(18:0/18:1(11Z)); Phosphate; Pyrophosphate; Stearoyl-CoA; Water; cis-Vaccenoyl-CoA

Summary:
Cardiolipin (CL) is an important component of the inner mitochondrial membrane where it constitutes about 20% of the total lipid composition. It is essential for the optimal function of numerous enzymes that are involved in mitochondrial energy metabolism (Wikipedia). Cardiolipin biosynthesis occurs mainly in the mitochondria, but there also exists an alternative synthesis route for CDP-diacylglycerol that takes place in the endoplasmic reticulum. This second route may supplement this pathway. All membrane-localized enzymes are coloured dark green in the image. First, dihydroxyacetone phosphate (or glycerone phosphate) from glycolysis is used by the cytosolic enzyme glycerol-3-phosphate dehydrogenase [NAD(+)] to synthesize sn-glycerol 3-phosphate. Second, the mitochondrial outer membrane enzyme glycerol-3-phosphate acyltransferase esterifies an acyl-group to the sn-1 position of sn-glycerol 3-phosphate to form 1-acyl-sn-glycerol 3-phosphate (lysophosphatidic acid or LPA). Third, the enzyme 1-acyl-sn-glycerol-3-phosphate acyltransferase converts LPA into phosphatidic acid (PA or 1,2-diacyl-sn-glycerol 3-phosphate) by esterifying an acyl-group to the sn-2 position of the glycerol backbone. PA is then transferred to the inner mitochondrial membrane to continue cardiolipin synthesis. Fourth, magnesium-dependent phosphatidate cytidylyltransferase catalyzes the conversion of PA into CDP-diacylglycerol. Fifth, CDP-diacylglycerol--glycerol-3-phosphate 3-phosphatidyltransferase synthesizes phosphatidylglycerophosphate (PGP). Sixth, phosphatidylglycerophosphatase and protein-tyrosine phosphatase dephosphorylates PGP to form phosphatidylglycerol (PG). Last, cardiolipin synthase catalyzes the synthesis of cardiolipin by transferring a phosphatidyl group from a second CDP-diacylglycerol to PG. It requires a divalent metal cation cofactor.

References:
PMID 15057822, PMID 22673903, PMID 15489334, PMID 15632090